One subsystem of The Consensus Genome-Scale Metabolic Model of Yeast (hongzhonglu/digital_cell_course), a genome-scale metabolic model of Saccharomyces cerevisiae S288C: 5 reactions and 4 genes.

reaction | equation | compartment | EC | gene rule | PMID
5,10-methylenetetrahydrofolate reductase (NADPH) | 5,10-methylenetetrahydrofolate + H+ + NADPH → 5-methyltetrahydrofolate + NADP(+) | cytoplasm | 1.5.1.20 | MET13 or MET12 | 21623372
methylenetetrahydrofolate dehydrogenase (NADP) | 5,10-methylenetetrahydrofolate + NADP(+) ⇌ 5,10-methenyl-THF + NADPH | cytoplasm | 1.5.1.5, 3.5.4.9, 6.3.4.3 | ADE3 | -
methenyltetrahydrofolate cyclohydrolase | 5,10-methenyl-THF + H2O ⇌ 10-formyl-THF + H+ | cytoplasm | 1.5.1.5, 3.5.4.9, 6.3.4.3 | ADE3 | -
formate-tetrahydrofolate ligase | ATP + formate + THF ⇌ 10-formyl-THF + ADP + phosphate | cytoplasm | 1.5.1.5, 3.5.4.9, 6.3.4.3 | ADE3 | 10871621, 1916088, 8852837
methylenetetrahydrofolate dehydrogenase (NAD) | 5,10-methylenetetrahydrofolate + NAD → 5,10-methenyl-THF + NADH | cytoplasm | 1.5.1.15 | MTD1 | -

Subsystem: One carbon pool by folate